One subsystem of NausubeliERTm6 (maureencarey/paradigm), a genome-scale metabolic model of an organism or community that the file does not name: 3 reactions and 7 genes.
The model file names no subsystems; reactions are grouped by the subsystem or pathway that their identifiers have in BiGG, VMH, KEGG or MetaCyc, so a group may be only a fragment of its pathway.

reaction | equation | compartment | EC | gene rule | PMID
Alanyl aminopeptidase (cys-gly) | Cys Gly + H2O → L-Cysteine + Glycine | cytoplasm | 3.4.11.2, 3.4.13.-, 3.4.11.1, 3.4.13.18, 3.4.11.23 | NESG_01403-t26_1-p1 or NESG_01615-t26_1-p1 or NESG_02245-t26_1-p1 | -
3',5'-bisphosphate nucleotidase | H2O + Adenosine 3',5'-bisphosphate → AMP + Phosphate | cytoplasm | 3.1.3.7, 3.1.3.97 | NESG_00681-t26_1-p1 | -
Sulfate adenyltransferase | ATP + GTP + H2O + Sulfate → Adenosine 5'-phosphosulfate + GDP + Phosphate + Diphosphate | cytoplasm | 2.7.7.4 | NESG_00231-t26_1-p1 or NESG_00884-t26_1-p1 or NESG_02109-t26_1-p1 | -

Subsystem: Cysteine Metabolism